One subsystem of Path2Models BMID000000142055, a genome-scale metabolic model of Pseudomonas denitrificans ATCC 13867: 30 reactions and 39 genes.
The model assigns no subsystems; reactions are grouped by the KEGG pathway of their KEGG reaction, so a group may be only a fragment of its pathway. Arrows are two-way because the pipeline did not curate directions.

1. succinyl-CoA:acetoacetate CoA-transferase, EC 2.8.3.5
   acetoacetate + succinyl-CoA(5-) ⇌ acetoacetyl-CoA(4-) + succinate(2-)  (intracellular)
   Genes: H681_13095 or H681_13100

2. Acetyl-CoA:acetyl-CoA C-acetyltransferase, EC 2.3.1.16, 2.3.1.9
   CoA + acetoacetyl-CoA(4-) ⇌ 2 acetyl-CoA(4-)  (intracellular)
   Genes: H681_07040 or H681_08200 or H681_10440 or H681_11650 or H681_13090 or H681_19750 or H681_20105 or H681_21410

3. (S)-3-hydroxy-3-methylglutaryl-CoA acetoacetate-lyase (acetyl-CoA-forming), EC 4.1.3.4
   acetoacetate + acetyl-CoA(4-) ⇌ (3S)-3-hydroxy-3-methylglutaryl-CoA(5-)  (intracellular)
   Genes: H681_11420

4. (S)-3-Hydroxy-3-methylglutaryl-CoA hydro-lyase (trans-3-methylglutaconyl-CoA-forming), EC 4.2.1.18
   H2O + 3-methylglutaconyl-CoA ⇌ (3S)-3-hydroxy-3-methylglutaryl-CoA(5-)  (intracellular)
   Genes: H681_11430

5. 3-Methylcrotonoyl-CoA:carbon-dioxide ligase (ADP-forming), EC 6.4.1.4
   H(+) + ADP + phosphate + 3-methylglutaconyl-CoA ⇌ ATP + 3-methylbut-2-enoyl-CoA + bicarbonate  (intracellular)
   Genes: H681_11425 or H681_11435

6. 3-Hydroxyisopentyl-CoA hydro-lyase, EC 4.2.1.17
   H2O + 3-methylbut-2-enoyl-CoA ⇌ 3-hydroxyisovaleryl-CoA  (intracellular)
   Genes: H681_10445 or H681_10490 or H681_10880 or H681_12060 or H681_16260 or H681_19900

7. 3-methylbutanoyl-CoA:(acceptor) 2,3-oxidoreductase, EC 1.3.8.4, 1.3.8.7, 1.3.99.10, 1.3.99.3
   H(+) + isovaleryl-CoA + FAD ⇌ H(+) + FADH2 + 3-methylbut-2-enoyl-CoA  (intracellular)
   Genes: H681_11440

8. (2S,3S)-3-Hydroxy-2-methylbutanoyl-CoA hydro-liase, EC 4.2.1.17
   H2O + 2-methylbut-2-enoyl-CoA ⇌ (2S,3S)-3-hydroxy-2-methylbutanoyl-CoA(4-)  (intracellular)
   Genes: H681_10445 or H681_10490 or H681_10880 or H681_12060 or H681_16260 or H681_19900

9. (2S,3S)-3-hydroxy-2-methylbutanoyl-CoA:NAD+ oxidoreductase, EC 1.1.1.178, 1.1.1.35
   H(+) + NADH(2-) + 2-methylacetoacetyl-CoA(4-) ⇌ (2S,3S)-3-hydroxy-2-methylbutanoyl-CoA(4-) + NAD(+)  (intracellular)
   Genes: H681_10445 or H681_16260

10. enzyme N6-(dihydrolipoyl)lysine:NAD+ oxidoreductase, EC 1.8.1.4
   H(+) + NADH(2-) + Enzyme N6-(lipoyl)lysine ⇌ dihydrolipoylprotein + NAD(+)  (intracellular)
   Genes: H681_11010 or H681_13020 or H681_13955 or H681_13960 or H681_13965 or H681_13005 or H681_13010 or H681_13015 or H681_15025 or H681_22500 or H681_22505

11. (S)-2-methylbutanoyl-CoA:enzyme N6-(dihydrolipoyl)lysine S-(2-methylbutanoyl)transferase, EC 2.3.1.168
   dihydrolipoylprotein + 2-methylbutanoyl-CoA ⇌ CoA + [Dihydrolipoyllysine-residue (2-methylpropanoyl)transferase] S-(2-methylbutanoyl)dihydrolipoyllysine  (intracellular)
   Genes: H681_13015 or H681_11010 or H681_13005 or H681_13010 or H681_13020 or H681_13955

12. R07604, EC 1.2.4.4
   H(+) + [Dihydrolipoyllysine-residue (2-methylpropanoyl)transferase] S-(2-methylbutanoyl)dihydrolipoyllysine + Thiamine diphosphate ⇌ 2-Methyl-1-hydroxybutyl-TPP + Enzyme N6-(lipoyl)lysine  (intracellular)
   Genes: H681_13005 or H681_13010 or H681_11010 or H681_13015 or H681_13020 or H681_13955

13. R07603, EC 1.2.4.4
   2 H(+) + (S)-3-methyl-2-oxovalerate + Thiamine diphosphate ⇌ CO(2) + 2-Methyl-1-hydroxybutyl-TPP  (intracellular)
   Genes: H681_13005 or H681_13010 or H681_11010 or H681_13015 or H681_13020 or H681_13955

14. R07599, EC 1.2.4.4
   2 H(+) + 3-methyl-2-oxobutanoate + Thiamine diphosphate ⇌ CO(2) + 2-Methyl-1-hydroxypropyl-TPP  (intracellular)
   Genes: H681_13005 or H681_13010

15. R07600, EC 1.2.4.4
   H(+) + [Dihydrolipoyllysine-residue (2-methylpropanoyl)transferase] S-(2-methylpropanoyl)dihydrolipoyllysine + Thiamine diphosphate ⇌ 2-Methyl-1-hydroxypropyl-TPP + Enzyme N6-(lipoyl)lysine  (intracellular)
   Genes: H681_13005 or H681_13010

16. R07602, EC 1.2.4.4
   H(+) + [Dihydrolipoyllysine-residue (2-methylpropanoyl)transferase] S-(3-methylbutanoyl)dihydrolipoyllysine + Thiamine diphosphate ⇌ 3-Methyl-1-hydroxybutyl-TPP + Enzyme N6-(lipoyl)lysine  (intracellular)
   Genes: H681_13005 or H681_13010

17. R07601, EC 1.2.4.4
   2 H(+) + 4-methyl-2-oxopentanoate + Thiamine diphosphate ⇌ CO(2) + 3-Methyl-1-hydroxybutyl-TPP  (intracellular)
   Genes: H681_13005 or H681_13010

18. (S)-Methylmalonate semialdehyde:NAD+ oxidoreductase (CoA-propanoylating), EC 1.2.1.27
   CoA + NAD(+) + (S)-methylmalonate semialdehyde ⇌ NADH(2-) + CO(2) + propionyl-CoA(4-)  (intracellular)
   Genes: H681_00755 or H681_13435 or H681_17690

19. (3R)-beta-leucine:NAD+ oxidoreductase(deaminating), EC 1.4.1.9
   H2O + (3R)-beta-leucine zwitterion + NAD(+) ⇌ H(+) + NADH(2-) + NH4(+) + 3-oxo-4-methylpentanoate  (intracellular)
   Genes: H681_19860

20. L-leucine:NAD+ oxidoreductase (deaminating), EC 1.4.1.9
   H(+) + NADH(2-) + NH4(+) + 4-methyl-2-oxopentanoate ⇌ L-leucine zwitterion + H2O + NAD(+)  (intracellular)
   Genes: H681_19860 or H681_03445

21. L-Leucine:2-oxoglutarate aminotransferase, EC 2.6.1.42, 2.6.1.6, 2.6.1.67
   4-methyl-2-oxopentanoate + L-glutamate ⇌ L-leucine zwitterion + 2-oxoglutarate  (intracellular)
   Genes: H681_03445 or H681_19860

22. L-Valine:2-oxoglutarate aminotransferase, EC 2.6.1.42, 2.6.1.6
   3-methyl-2-oxobutanoate + L-glutamate ⇌ L-valine zwitterion + 2-oxoglutarate  (intracellular)
   Genes: H681_03445 or H681_15615 or H681_19860

23. L-Isoleucine:2-oxoglutarate aminotransferase, EC 2.6.1.42, 2.6.1.67
   2-oxoglutarate + L-isoleucine zwitterion ⇌ (S)-3-methyl-2-oxovalerate + L-glutamate  (intracellular)
   Genes: H681_03445 or H681_19860

24. L-Isoleucine:oxygen oxidoreductase (deaminating), EC 1.4.3.2
   H2O + L-isoleucine zwitterion + dioxygen ⇌ NH4(+) + hydrogen peroxide + (S)-3-methyl-2-oxovalerate  (intracellular)
   Genes: H681_03445

25. L-Valine:NAD+ oxidoreductase(deaminating), EC 1.4.1.23, 1.4.1.9
   H(+) + NADH(2-) + NH4(+) + 3-methyl-2-oxobutanoate ⇌ L-valine zwitterion + H2O + NAD(+)  (intracellular)
   Genes: H681_19860 or H681_03445 or H681_15615

26. 3-Hydroxy-2-methylpropanoate:NAD+ oxidoreductase, EC 1.1.1.31, 1.1.1.35
   3-hydroxy-2-isobutyrate + NAD(+) ⇌ H(+) + NADH(2-) + (S)-methylmalonate semialdehyde  (intracellular)
   Genes: H681_10445 or H681_16260

27. L-Alanine:3-oxopropanoate aminotransferase, EC 2.6.1.18
   L-alanine zwitterion + (S)-methylmalonate semialdehyde ⇌ (S)-3-aminoisobutyric acid zwitterion + pyruvate  (intracellular)
   Genes: H681_00745

28. 2-methylpropanoyl-CoA:enzyme N6-(dihydrolipoyl)lysine S-(2-methylpropanoyl)transferase, EC 2.3.1.168
   dihydrolipoylprotein + isobutyryl-CoA ⇌ CoA + [Dihydrolipoyllysine-residue (2-methylpropanoyl)transferase] S-(2-methylpropanoyl)dihydrolipoyllysine  (intracellular)
   Genes: H681_13015

29. 3-methylbutanoyl-CoA:enzyme N6-(dihydrolipoyl)lysine S-(3-methylbutanoyl)transferase, EC 2.3.1.168
   dihydrolipoylprotein + isovaleryl-CoA ⇌ CoA + [Dihydrolipoyllysine-residue (2-methylpropanoyl)transferase] S-(3-methylbutanoyl)dihydrolipoyllysine  (intracellular)
   Genes: H681_13015

30. (S)-3-Hydroxyisobutyryl-CoA hydro-lyase, EC 4.2.1.17
   H2O + methacrylyl-CoA ⇌ (S)-3-hydroxyisobutyryl-CoA  (intracellular)
   Genes: H681_10445 or H681_10490 or H681_10880 or H681_12060 or H681_16260 or H681_19900

Subsystem: Valine, leucine and isoleucine degradation